Pathway: Aminoacyl-tRNA biosynthesis - Chlamydia psittaci MN
KEGG pathway cpsi00970
Organism: Chlamydia psittaci MN (Prokaryotes > Bacteria > Chlamydiota > Chlamydia)
The steps and any description are KEGG's general ones. This genome's genes are matched to them by orthology.
Class: Genetic Information Processing > Translation

## Reactions
- L-Tyrosine => L-Tyrosyl-tRNA(Tyr). ATP + L-Tyrosine + tRNA(Tyr) <=> AMP + Diphosphate + L-Tyrosyl-tRNA(Tyr) (R02918, EC 6.1.1.1). Catalysed by tyrosyl-tRNA synthetase: tyrS (B599_0470).
- L-Alanine => L-Alanyl-tRNA. ATP + L-Alanine + tRNA(Ala) <=> AMP + Diphosphate + L-Alanyl-tRNA (R03038, EC 6.1.1.7). Catalysed by alanyl-tRNA synthetase: alaS (B599_0931).
- L-Arginine => L-Arginyl-tRNA(Arg). ATP + L-Arginine + tRNA(Arg) <=> AMP + Diphosphate + L-Arginyl-tRNA(Arg) (R03646, EC 6.1.1.19). Catalysed by arginyl-tRNA synthetase: argS (B599_0195).
- L-Asparaginyl-tRNA(Asn) => L-Aspartyl-tRNA(Asn). L-Asparaginyl-tRNA(Asn) + L-Glutamate + Orthophosphate + ADP <=> L-Aspartyl-tRNA(Asn) + L-Glutamine + ATP + H2O (R04212, EC 6.3.5.6). Catalysed by aspartyl-tRNA(Asn)/glutamyl-tRNA(Gln) amidotransferase subunit A: gatA (B599_0320); aspartyl-tRNA(Asn)/glutamyl-tRNA(Gln) amidotransferase subunit B: gatB (B599_0321); aspartyl-tRNA(Asn)/glutamyl-tRNA(Gln) amidotransferase subunit C: gatC (B599_0319).
- L-Cysteine => L-Cysteinyl-tRNA(Cys). ATP + L-Cysteine + tRNA(Cys) <=> AMP + Diphosphate + L-Cysteinyl-tRNA(Cys) (R03650, EC 6.1.1.16). Catalysed by cysteinyl-tRNA synthetase: cysS (B599_0893).
- Glutaminyl-tRNA => L-Glutamyl-tRNA(Gln). Glutaminyl-tRNA + L-Glutamate + Orthophosphate + ADP <=> L-Glutamyl-tRNA(Gln) + L-Glutamine + ATP + H2O (R03905, EC 6.3.5.7). Catalysed by aspartyl-tRNA(Asn)/glutamyl-tRNA(Gln) amidotransferase subunit A: gatA; aspartyl-tRNA(Asn)/glutamyl-tRNA(Gln) amidotransferase subunit B: gatB; aspartyl-tRNA(Asn)/glutamyl-tRNA(Gln) amidotransferase subunit C: gatC.
- Glycine => Glycyl-tRNA(Gly). ATP + Glycine + tRNA(Gly) <=> AMP + Diphosphate + Glycyl-tRNA(Gly) (R03654, EC 6.1.1.14). Catalysed by glycyl-tRNA synthetase: glyQ (B599_0880).
- L-Histidine => L-Histidyl-tRNA(His). ATP + L-Histidine + tRNA(His) <=> AMP + Diphosphate + L-Histidyl-tRNA(His) (R03655, EC 6.1.1.21). Catalysed by histidyl-tRNA synthetase: hisS (B599_0090).
- L-Isoleucine => L-Isoleucyl-tRNA(Ile). ATP + L-Isoleucine + tRNA(Ile) <=> AMP + Diphosphate + L-Isoleucyl-tRNA(Ile) (R03656, EC 6.1.1.5). Catalysed by isoleucyl-tRNA synthetase: ileS (B599_0713).
- L-Leucine => L-Leucyl-tRNA. ATP + L-Leucine + tRNA(Leu) <=> AMP + Diphosphate + L-Leucyl-tRNA (R03657, EC 6.1.1.4). Catalysed by leucyl-tRNA synthetase: leuS (B599_0659).
- L-Lysine => L-Lysyl-tRNA. ATP + L-Lysine + tRNA(Lys) <=> AMP + Diphosphate + L-Lysyl-tRNA (R03658, EC 6.1.1.6). Catalysed by lysyl-tRNA synthetase, class II: lysS (B599_0894).
- L-Methionine => L-Methionyl-tRNA. ATP + L-Methionine + tRNA(Met) <=> AMP + Diphosphate + L-Methionyl-tRNA (R03659, EC 6.1.1.10). Catalysed by methionyl-tRNA synthetase: metG (B599_0700).
- L-Methionyl-tRNA + 10-Formyltetrahydrofolate <=> Tetrahydrofolate + N-Formylmethionyl-tRNA (R03940, EC 2.1.2.9). Catalysed by methionyl-tRNA formyltransferase: fmt (B599_0105).
- L-Phenylalanine => L-Phenylalanyl-tRNA(Phe). ATP + L-Phenylalanine + tRNA(Phe) <=> AMP + Diphosphate + L-Phenylalanyl-tRNA(Phe) (R03660, EC 6.1.1.20). Catalysed by phenylalanyl-tRNA synthetase alpha chain: pheS (B599_0823); phenylalanyl-tRNA synthetase beta chain: pheT (B599_0168).
- L-Proline => L-Prolyl-tRNA(Pro). ATP + L-Proline + tRNA(Pro) <=> AMP + Diphosphate + L-Prolyl-tRNA(Pro) (R03661, EC 6.1.1.15). Catalysed by prolyl-tRNA synthetase: proS (B599_0272).
- L-Serine => L-Seryl-tRNA(Ser). ATP + L-Serine + tRNA(Ser) <=> AMP + Diphosphate + L-Seryl-tRNA(Ser) (R03662, EC 6.1.1.11). Catalysed by seryl-tRNA synthetase: serS (B599_0961).
- L-Threonine => L-Threonyl-tRNA(Thr). ATP + L-Threonine + tRNA(Thr) <=> AMP + Diphosphate + L-Threonyl-tRNA(Thr) (R03663, EC 6.1.1.3). Catalysed by threonyl-tRNA synthetase: thrS (B599_1024).
- L-Tryptophan => L-Tryptophanyl-tRNA(Trp). ATP + L-Tryptophan + tRNA(Trp) <=> AMP + Diphosphate + L-Tryptophanyl-tRNA(Trp) (R03664, EC 6.1.1.2). Catalysed by tryptophanyl-tRNA synthetase: trpS (B599_1028).
- L-Valine => L-Valyl-tRNA(Val). ATP + L-Valine + tRNA(Val) <=> AMP + Diphosphate + L-Valyl-tRNA(Val) (R03665, EC 6.1.1.9). Catalysed by valyl-tRNA synthetase: valS (B599_0728).
- L-Aspartate => L-Aspartyl-tRNA(Asp). tRNA(Asp) + L-Aspartate + ATP <=> L-Aspartyl-tRNA(Asp) + Diphosphate + AMP (R05577, EC 6.1.1.12). Catalysed by aspartyl-tRNA synthetase: aspS (B599_0091).
- L-Glutamate => L-Glutamyl-tRNA(Glu). tRNA(Glu) + L-Glutamate + ATP <=> L-Glutamyl-tRNA(Glu) + Diphosphate + AMP (R05578, EC 6.1.1.17). Catalysed by glutamyl-tRNA synthetase: gltX (B599_0207).
- L-Serine => L-Seryl-tRNA(Sec). ATP + L-Serine + tRNA(Sec) <=> AMP + Diphosphate + L-Seryl-tRNA(Sec) (R08218, EC 6.1.1.11). Catalysed by seryl-tRNA synthetase: serS.

## Other genes on the map
- B599_0005: tRNA-Ala [K14218]
- B599_0636: tRNA-Ala [K14218]
- B599_0027: tRNA-Arg [K14219]
- B599_0177: tRNA-Arg [K14219]
- B599_0408: tRNA-Arg [K14219]
- B599_1048: tRNA-Arg [K14219]
- B599_0695: tRNA-Asn [K14220]
- B599_0560: tRNA-Asp [K14221]
- B599_0923: tRNA-Cys [K14222]
- B599_0876: tRNA-Gln [K14223]
- B599_0054: tRNA-Glu [K14224]
- B599_0059: tRNA-Gly [K14225]
- B599_0984: tRNA-Gly [K14225]
- B599_0948: tRNA-His [K14226]
- B599_0635: tRNA-Ile [K14227]
- B599_0095: tRNA-Leu [K14228]
- B599_0133: tRNA-Leu [K14228]
- B599_0183: tRNA-Leu [K14228]
- B599_0171: tRNA-Leu [K14228]
- B599_0791: tRNA-Leu [K14228]
- B599_0053: tRNA-Lys [K14229]
- B599_0656: tRNA-Met [K14230]
- B599_0657: tRNA-Met [K14230]
- B599_0754: tRNA-Met [K14230]
- B599_0224: tRNA-Phe [K14231]
- B599_0465: tRNA-Pro [K14232]
- B599_1079: tRNA-Pro [K14232]
- B599_0822: tRNA-Ser [K14233]
- B599_0230: tRNA-Ser [K14233]
- B599_0141: tRNA-Ser [K14233]
- B599_0331: tRNA-Ser [K14233]
- B599_0049: tRNA-Thr [K14234]
- B599_0565: tRNA-Thr [K14234]
- B599_0750: tRNA-Thr [K14234]
- B599_0748: tRNA-Trp [K14235]
- B599_0566: tRNA-Tyr [K14236]
- B599_0561: tRNA-Val [K14237]
- B599_0829: tRNA-Val [K14237]

## Compounds on the reference map, across all species
L-Glutamate; Glycine; L-Alanine; L-Lysine; L-Aspartate; L-Arginine; L-Glutamine; L-Serine; L-Methionine; L-Tryptophan; L-Phenylalanine; L-Tyrosine; L-Cysteine; Tetrahydrofolate; L-Leucine; L-Histidine; L-Proline; L-Asparagine; L-Valine; L-Threonine; 10-Formyltetrahydrofolate; L-Isoleucine; L-Alanyl-tRNA; O-Phospho-L-serine; L-Lysyl-tRNA; L-Leucyl-tRNA; L-Arginyl-tRNA(Arg); Glutaminyl-tRNA; Glycyl-tRNA(Gly); L-Methionyl-tRNA; L-Seryl-tRNA(Ser); L-Valyl-tRNA(Val); L-Prolyl-tRNA(Pro); L-Tyrosyl-tRNA(Tyr); L-Aspartyl-tRNA(Asp); L-Glutamyl-tRNA(Glu); L-Histidyl-tRNA(His); L-Threonyl-tRNA(Thr); L-Cysteinyl-tRNA(Cys); L-Isoleucyl-tRNA(Ile); N-Formylmethionyl-tRNA; L-Asparaginyl-tRNA(Asn); L-Phenylalanyl-tRNA(Phe); L-Tryptophanyl-tRNA(Trp); L-Glutamyl-tRNA(Gln); L-Aspartyl-tRNA(Asn); L-Seryl-tRNA(Sec); L-Selenocysteinyl-tRNA(Sec); L-Pyrrolysine; O-Phosphoseryl-tRNA(Sec); O-Phosphoseryl-tRNA(Cys); L-Pyrrolysyl-tRNA(Pyl)

## Related pathways
- Alanine, aspartate and glutamate metabolism; Glycine, serine and threonine metabolism; Cysteine and methionine metabolism; Valine, leucine and isoleucine biosynthesis; Lysine biosynthesis; Arginine and proline metabolism; Phenylalanine, tyrosine and tryptophan biosynthesis
